A KEGG organism pathway
Organism: Thermoanaerobacter italicus (Prokaryotes > Bacteria > Clostridia > Thermoanaerobacter) (part 5 of 5)
Projected from a reference pathway through KEGG orthologs, so not all of it need apply to this organism.

[Further reactions]
- O-Phospho-L-serine <=> L-Cysteine. O-Phospho-L-serine + Hydrogen sulfide <=> L-Cysteine + Orthophosphate (R07274, EC 2.5.1.47). Catalysed by cysteine synthase: Thit_1000, Thit_2087.
- Thymine <=> Thymidine. Thymidine + Orthophosphate <=> Thymine + 2-Deoxy-D-ribose 1-phosphate (R01570, EC 2.4.2.2). Catalysed by pyrimidine-nucleoside phosphorylase: Thit_0437.
- Thymidine <=> dTMP. ATP + Thymidine <=> ADP + dTMP (R01567, EC 2.7.1.21). Catalysed by thymidine kinase: Thit_0123.
- dTTP <=> dTMP. dTTP + H2O <=> dTMP + Diphosphate (R11323, EC 3.6.1.-). Catalysed by nucleoside triphosphate pyrophosphatase: Thit_0832.
- Thymidine <=> dTMP. dTMP + H2O <=> Thymidine + Orthophosphate (R01569, EC 3.1.3.5). Catalysed by 5'/3'-nucleotidase: Thit_1136; 2',3'-cyclic-nucleotide 2'-phosphodiesterase / 3'-nucleotidase / 5'-nucleotidase: Thit_0306.
- Biotin <=> Biotinyl-5'-AMP. ATP + Biotin <=> Diphosphate + Biotinyl-5'-AMP (R01074, EC 6.3.4.15). Catalysed by BirA family transcriptional regulator, biotin operon repressor / biotin---[acetyl-CoA-carboxylase] ligase: Thit_1765.
- Biotinyl-5'-AMP <=> Holo-[carboxylase]. Biotinyl-5'-AMP + Apo-[carboxylase] <=> AMP + Holo-[carboxylase] (R05145, EC 6.3.4.15). Catalysed by BirA family transcriptional regulator, biotin operon repressor / biotin---[acetyl-CoA-carboxylase] ligase: Thit_1765.
- (S)-Allantoin <=> (R)(-)-Allantoin (R03925, EC 5.1.99.3). Catalysed by allantoin racemase: Thit_0073.
- ADP-glucose <=> alpha-Maltose 1-phosphate. ADP-glucose + D-Glucose 1-phosphate <=> ADP + alpha-Maltose 1-phosphate (R11530, EC 2.4.1.342). Catalysed by alpha-maltose-1-phosphate synthase: Thit_0233.
- Starch <=> Dextrin. Starch <=> Dextrin + Maltose (R02112, EC 3.2.1.133). Catalysed by cyclomaltodextrinase / maltogenic alpha-amylase / neopullulanase: Thit_1637.
- Starch <=> Cyclomaltodextrin (R11260, EC 2.4.1.19). Catalysed by cyclomaltodextrin glucanotransferase: Thit_1644.
- Cyclomaltodextrin <=> Maltodextrin. Cyclomaltodextrin + H2O <=> Maltodextrin (R03122, EC 3.2.1.54). Catalysed by cyclomaltodextrinase / maltogenic alpha-amylase / neopullulanase: Thit_1637.
- Maltodextrin <=> Maltose. Maltodextrin + H2O <=> Maltose (R11262, EC 3.2.1.133). Catalysed by cyclomaltodextrinase / maltogenic alpha-amylase / neopullulanase: Thit_1637.
- Maltose <=> D-Glucose. Maltose + H2O <=> 2 D-Glucose (R00028, EC 3.2.1.20). Catalysed by alpha-glucosidase: Thit_0006.
- Maltose <=> alpha-Maltose 1-phosphate. ATP + Maltose <=> ADP + alpha-Maltose 1-phosphate (R09945, EC 2.7.1.175). Catalysed by maltokinase: Thit_0232.
- S-Adenosyl-L-homocysteine <=> S-Inosyl-L-homocysteine. S-Adenosyl-L-homocysteine + H2O <=> S-Inosyl-L-homocysteine + Ammonia (R00193, EC 3.5.4.28). Catalysed by 5-methylthioadenosine/S-adenosylhomocysteine deaminase: Thit_1438.
- Naringenin <=> Naringenin 7-O-beta-D-glucoside. Naringenin 7-O-beta-D-glucoside + H2O <=> Naringenin + beta-D-Glucose (R13081, EC 3.2.1.21). Catalysed by beta-glucosidase: Thit_0319.
- (S)-4-Hydroxymandelonitrile <=> Dhurrin. Dhurrin + H2O <=> (S)-4-Hydroxymandelonitrile + beta-D-Glucose (R10035, EC 3.2.1.21). Catalysed by beta-glucosidase: Thit_0319.
- L-Ribulose 5-phosphate <=> L-Ribulose. ATP + L-Ribulose <=> ADP + L-Ribulose 5-phosphate (R02439, EC 2.7.1.16). Catalysed by L-ribulokinase: Thit_1703.
- Propanoate <=> Propanoyl phosphate. ATP + Propanoate <=> ADP + Propanoyl phosphate (R01353, EC 2.7.2.1). Catalysed by acetate kinase: Thit_1288.
- D-Tagatose 6-phosphate <=> D-Tagatose 1,6-bisphosphate. D-Tagatose 6-phosphate + ATP <=> D-Tagatose 1,6-bisphosphate + ADP (R03236, EC 2.7.1.11). Catalysed by 6-phosphofructokinase 1: Thit_0261, Thit_1630.
- D-Tagatose 6-phosphate <=> D-Tagatose 1,6-bisphosphate. CTP + D-Tagatose 6-phosphate <=> CDP + D-Tagatose 1,6-bisphosphate (R03237, EC 2.7.1.11). Catalysed by 6-phosphofructokinase 1: Thit_0261, Thit_1630.
- D-Tagatose 6-phosphate <=> D-Tagatose 1,6-bisphosphate. UTP + D-Tagatose 6-phosphate <=> UDP + D-Tagatose 1,6-bisphosphate (R03238, EC 2.7.1.11). Catalysed by 6-phosphofructokinase 1: Thit_0261, Thit_1630.
- D-Tagatose 6-phosphate <=> D-Tagatose 1,6-bisphosphate. ITP + D-Tagatose 6-phosphate <=> IDP + D-Tagatose 1,6-bisphosphate (R03239, EC 2.7.1.11). Catalysed by 6-phosphofructokinase 1: Thit_0261, Thit_1630.
- Glycerone <=> Glycerone phosphate. Phosphoenolpyruvate + Glycerone <=> Pyruvate + Glycerone phosphate (R01012, EC 2.7.1.121). Catalysed by phosphoenolpyruvate---glycerone phosphotransferase subunit DhaK: Thit_1796; phosphoenolpyruvate---glycerone phosphotransferase subunit DhaL: Thit_1795; phosphoenolpyruvate---glycerone phosphotransferase subunit DhaM: Thit_1794.
- Putrescine <=> 4-Aminobutyraldehyde. Putrescine + 2-Oxoglutarate <=> 4-Aminobutyraldehyde + L-Glutamate (R01155, EC 2.6.1.82). Catalysed by putrescine aminotransferase: Thit_2031.
- 5-Hydroxy-N-formylkynurenine <=> 5-Hydroxykynurenine. 5-Hydroxy-N-formylkynurenine + H2O <=> 5-Hydroxykynurenine + Formate (R04911, EC 3.5.1.9). Catalysed by arylformamidase: Thit_0966.
- 3,4-Dihydroxymandelaldehyde <=> 3,4-Dihydroxyphenylethyleneglycol. 3,4-Dihydroxyphenylethyleneglycol + NAD+ <=> 3,4-Dihydroxymandelaldehyde + NADH + H+ (R04880, EC 1.1.1.1). Catalysed by acetaldehyde dehydrogenase / alcohol dehydrogenase: Thit_2204.
- 3'-Phosphoadenylyl sulfate <=> Adenylyl sulfate. 3'-Phosphoadenylyl sulfate + H2O <=> Adenylyl sulfate + Orthophosphate (R00508, EC 3.1.3.7). Catalysed by bifunctional oligoribonuclease and PAP phosphatase NrnA: Thit_1185.
- Galactitol <=> Galactitol 1-phosphate. Galactitol + Protein N(pi)-phospho-L-histidine <=> Galactitol 1-phosphate + Protein histidine (R05570, EC 2.7.1.200). Catalysed by galactitol PTS system EIIA component: Thit_0154, Thit_0498; galactitol PTS system EIIB component: Thit_0155, Thit_0499; galactitol PTS system EIIC component: Thit_0156, Thit_0500.
- D-Galactose <=> D-Tagatose (R13545, EC 5.3.1.4). Catalysed by L-arabinose isomerase: Thit_1704.
- UDP-L-arabinose <=> UDP-L-arabinofuranose (R09009, EC 5.4.99.9). Catalysed by UDP-galactopyranose mutase: Thit_0649.
- Lactose <=> alpha-D-Glucose + D-Galactose. Lactose + H2O <=> alpha-D-Glucose + D-Galactose (R01678, EC 3.2.1.23). Catalysed by beta-galactosidase: Thit_1715.
- Raffinose <=> Sucrose. Raffinose + H2O <=> D-Galactose + Sucrose (R01103, EC 3.2.1.22). Catalysed by alpha-galactosidase: Thit_1716.
- Raffinose <=> Melibiose. Raffinose + H2O <=> Melibiose + D-Fructose (R02410, EC 3.2.1.26). Catalysed by beta-fructofuranosidase: Thit_1689, Thit_2104, Thit_2107, Thit_2108.
- Melibiose <=> D-Glucose. Melibiose + H2O <=> D-Galactose + D-Glucose (R01101, EC 3.2.1.22). Catalysed by alpha-galactosidase: Thit_1716.
- Stachyose <=> D-Gal alpha 1->6D-Gal alpha 1->6D-Glucose. Stachyose + H2O <=> D-Gal alpha 1->6D-Gal alpha 1->6D-Glucose + D-Fructose (R03635, EC 3.2.1.26). Catalysed by beta-fructofuranosidase: Thit_1689, Thit_2104, Thit_2107, Thit_2108.
- D-Gal alpha 1->6D-Gal alpha 1->6D-Glucose <=> D-Galactose. D-Gal alpha 1->6D-Gal alpha 1->6D-Glucose + H2O <=> D-Galactose + Melibiose (R05549, EC 3.2.1.22). Catalysed by alpha-galactosidase: Thit_1716.
- Raffinose <=> Stachyose. Stachyose + H2O <=> Raffinose + D-Galactose (R03634, EC 3.2.1.22). Catalysed by alpha-galactosidase: Thit_1716.
- sn-Glycerol 3-phosphate <=> Glycerone phosphate. sn-Glycerol 3-phosphate + NAD+ <=> Glycerone phosphate + NADH + H+ (R00842, EC 1.1.1.94). Catalysed by glycerol-3-phosphate dehydrogenase (NAD(P)+): Thit_1454.
- sn-Glycerol 3-phosphate <=> Glycerone phosphate. sn-Glycerol 3-phosphate + NADP+ <=> Glycerone phosphate + NADPH + H+ (R00844, EC 1.1.1.94). Catalysed by glycerol-3-phosphate dehydrogenase (NAD(P)+): Thit_1454.
- sn-Glycerol 3-phosphate <=> Glycerol. ATP + Glycerol <=> ADP + sn-Glycerol 3-phosphate (R00847, EC 2.7.1.30). Catalysed by glycerol kinase: Thit_1801.
- sn-Glycerol 3-phosphate <=> Glycerone phosphate. sn-Glycerol 3-phosphate + FAD <=> Glycerone phosphate + FADH2 (R00848, EC 1.1.5.3). Catalysed by glycerol-3-phosphate dehydrogenase: Thit_1800.
- sn-Glycerol 3-phosphate <=> 1-Acyl-sn-glycerol 3-phosphate. Acyl phosphate + sn-Glycerol 3-phosphate <=> 1-Acyl-sn-glycerol 3-phosphate + Orthophosphate (R12241, EC 2.3.1.275). Catalysed by acyl phosphate:glycerol-3-phosphate acyltransferase: Thit_1455, Thit_1590.
- 1,2-Diacyl-sn-glycerol <=> Phosphatidate. ATP + 1,2-Diacyl-sn-glycerol <=> ADP + Phosphatidate (R02240, EC 2.7.1.107). Catalysed by diacylglycerol kinase (ATP): Thit_0921.
- N-Acetyl-D-glucosamine 6-phosphate <=> D-Glucosamine 6-phosphate. N-Acetyl-D-glucosamine 6-phosphate + H2O <=> D-Glucosamine 6-phosphate + Acetate (R02059, EC 3.5.1.25). Catalysed by N-acetylglucosamine-6-phosphate deacetylase: Thit_0203.
- Lactosylceramide <=> Globotriaosylceramide. H2O + Globotriaosylceramide <=> D-Galactose + Lactosylceramide (R05961, EC 3.2.1.22). Catalysed by alpha-galactosidase: Thit_1716.
- Pectate <=> 4-(4-Deoxy-alpha-D-gluc-4-enuronosyl)-D-galacturonate. Pectate <=> 4-(4-Deoxy-alpha-D-gluc-4-enuronosyl)-D-galacturonate + Pectate (R02361, EC 4.2.2.9). Catalysed by pectate disaccharide-lyase: Thit_1727.
- 5-Dehydro-4-deoxy-D-glucuronate <=> (4S)-4,6-Dihydroxy-2,5-dioxohexanoate (R04383, EC 5.3.1.17). Catalysed by 4-deoxy-L-threo-5-hexosulose-uronate ketol-isomerase: Thit_1734.
- CDP-diacylglycerol <=> Phosphatidylglycerophosphate. CDP-diacylglycerol + sn-Glycerol 3-phosphate <=> CMP + Phosphatidylglycerophosphate (R01801, EC 2.7.8.5). Catalysed by CDP-diacylglycerol---glycerol-3-phosphate 3-phosphatidyltransferase: Thit_1170.
- Phosphatidylglycerophosphate <=> Phosphatidylglycerol. Phosphatidylglycerophosphate + H2O <=> Phosphatidylglycerol + Orthophosphate (R02029, EC 3.1.3.27). Catalysed by phosphatidylglycerophosphatase: Thit_1054.
- CDP-diacylglycerol + Phosphatidylglycerol <=> Cardiolipin. Phosphatidylglycerol + CDP-diacylglycerol <=> Cardiolipin + CMP (R02030, EC 2.7.8.41). Catalysed by cardiolipin synthase (CMP-forming): Thit_0726.
- D-Glucose 6-phosphate <=> D-Glucose. ATP + D-Glucose <=> ADP + D-Glucose 6-phosphate (R00299, EC 2.7.1.2). Catalysed by glucokinase: Thit_0081, Thit_1762.
- D-Glucose 6-phosphate <=> D-Fructose 6-phosphate (R00771, EC 5.3.1.9). Catalysed by glucose-6-phosphate isomerase: Thit_1603.
- Lactosylceramide <=> Glucosylceramide. Lactosylceramide + H2O <=> Glucosylceramide + D-Galactose (R03355, EC 3.2.1.23). Catalysed by beta-galactosidase: Thit_1715.
- L-Fuculose 1-phosphate <=> Glycerone phosphate. L-Fuculose 1-phosphate <=> Glycerone phosphate + (S)-Lactaldehyde (R02262, EC 4.1.2.17). Catalysed by L-fuculose-phosphate aldolase: Thit_0502, Thit_1435.
- 4-Hydroxy-2-oxoglutarate <=> Glyoxylate. 4-Hydroxy-2-oxoglutarate <=> Pyruvate + Glyoxylate (R00470, EC 4.1.3.16, 4.1.3.42). Catalysed by 2-dehydro-3-deoxyphosphogluconate aldolase / (4S)-4-hydroxy-2-oxoglutarate aldolase: Thit_0162, Thit_0170, Thit_0181, Thit_1730; 4-hydroxy-2-oxoglutarate aldolase: Thit_1575.
- L-Asparagine <=> L-Aspartate. ATP + L-Aspartate + L-Glutamine + H2O <=> AMP + Diphosphate + L-Asparagine + L-Glutamate (R00578, EC 6.3.5.4). Catalysed by asparagine synthase (glutamine-hydrolysing): Thit_0488, Thit_0863.
- ITP <=> IMP. ITP + H2O <=> IMP + Diphosphate (R00720, EC 3.6.1.66). Catalysed by XTP/dITP diphosphohydrolase: Thit_0597.
- ITP <=> IDP. ATP + IDP <=> ADP + ITP (R00722, EC 2.7.4.6). Catalysed by nucleoside-diphosphate kinase: Thit_0720.
- Ethanol <=> Acetaldehyde. Ethanol + NAD+ <=> Acetaldehyde + NADH + H+ (R00754, EC 1.1.1.1). Catalysed by acetaldehyde dehydrogenase / alcohol dehydrogenase: Thit_2204.
- ADP-ribose <=> D-Ribose 5-phosphate. ADP-ribose + H2O <=> AMP + D-Ribose 5-phosphate (R01054, EC 3.6.1.13, 3.6.1.-). Catalysed by ADP-ribose diphosphatase: Thit_1105.
- Butanal <=> Butanoyl-CoA. Butanal + CoA + NAD+ <=> Butanoyl-CoA + NADH + H+ (R01172, EC 1.2.1.10). Catalysed by acetaldehyde dehydrogenase / alcohol dehydrogenase: Thit_2204.
- Butanoylphosphate <=> Butanoyl-CoA. Butanoyl-CoA + Orthophosphate <=> CoA + Butanoylphosphate (R01174, EC 2.3.1.19). Catalysed by phosphate butyryltransferase: Thit_1910, Thit_1918.
- O-Acetyl-L-homoserine <=> L-Homocysteine. O-Acetyl-L-homoserine + Hydrogen sulfide <=> L-Homocysteine + Acetate (R01287, EC 2.5.1.49). Catalysed by O-acetylhomoserine (thiol)-lyase: Thit_1835.
- 1,4-beta-D-Xylan <=> D-Xylose. D-Xylose + 1,4-beta-D-Xylan <=> 1,4-beta-D-Xylan + H2O (R01433, EC 3.2.1.37). Catalysed by xylan 1,4-beta-xylosidase: Thit_0190.
- D-Xylose <=> D-Xylulose (R01432, EC 5.3.1.5). Catalysed by xylose isomerase: Thit_0176.
- Cob(I)alamin <=> Cobamide coenzyme. ATP + Cob(I)alamin <=> Triphosphate + Cobamide coenzyme (R01492, EC 2.5.1.17). Catalysed by cob(I)alamin adenosyltransferase: Thit_0774.
- Deoxycytidine <=> dCMP. dCMP + H2O <=> Deoxycytidine + Orthophosphate (R01664, EC 3.1.3.5). Catalysed by 5'/3'-nucleotidase: Thit_1136; 2',3'-cyclic-nucleotide 2'-phosphodiesterase / 3'-nucleotidase / 5'-nucleotidase: Thit_0306.
- Butanoylphosphate <=> Butanoic acid. ATP + Butanoic acid <=> ADP + Butanoylphosphate (R01688, EC 2.7.2.7). Catalysed by butyrate kinase: Thit_1916, Thit_1919.
- (R)-S-Lactoylglutathione <=> (R)-Lactate. (R)-S-Lactoylglutathione + H2O <=> Glutathione + (R)-Lactate (R01736, EC 3.1.2.6). Catalysed by hydroxyacylglutathione hydrolase: Thit_1023.
- O-Acetyl-L-homoserine <=> L-Homoserine. Acetyl-CoA + L-Homoserine <=> CoA + O-Acetyl-L-homoserine (R01776, EC 2.3.1.31). Catalysed by homoserine O-acetyltransferase/O-succinyltransferase: Thit_1834.
- O-Acetyl-L-homoserine <=> L-Homocysteine. O-Acetyl-L-homoserine + Thiosulfate + Thioredoxin + H+ <=> L-Homocysteine + Sulfite + Thioredoxin disulfide + Acetate (R02026). Catalysed by O-acetylhomoserine (thiol)-lyase: Thit_1835.
- D-Mannitol 1-phosphate <=> D-Fructose 6-phosphate. D-Mannitol 1-phosphate + NAD+ <=> D-Fructose 6-phosphate + NADH + H+ (R00758, EC 1.1.1.17). Catalysed by mannitol-1-phosphate 5-dehydrogenase: Thit_0305.
- Nicotinamide-beta-riboside <=> Nicotinamide. Nicotinamide-beta-riboside + Orthophosphate <=> Nicotinamide + alpha-D-Ribose 1-phosphate (R02294, EC 2.4.2.1). Catalysed by purine-nucleoside phosphorylase: Thit_1542.
- Nicotinamide-beta-riboside <=> Nicotinamide D-ribonucleotide. Nicotinamide D-ribonucleotide + H2O <=> Nicotinamide-beta-riboside + Orthophosphate (R02323, EC 3.1.3.5). Catalysed by 5'/3'-nucleotidase: Thit_1136; 2',3'-cyclic-nucleotide 2'-phosphodiesterase / 3'-nucleotidase / 5'-nucleotidase: Thit_0306.
- Nicotinamide D-ribonucleotide <=> NAD+. ATP + Nicotinamide D-ribonucleotide <=> Diphosphate + NAD+ (R00137, EC 2.7.7.18). Catalysed by nicotinate-nucleotide adenylyltransferase: Thit_0856.
- Deoxycytidine <=> Deoxyuridine. Deoxycytidine + H2O <=> Deoxyuridine + Ammonia (R02485, EC 3.5.4.5). Catalysed by cytidine deaminase: Thit_0435.
- Deoxyuridine <=> dUMP. ATP + Deoxyuridine <=> ADP + dUMP (R02099, EC 2.7.1.21). Catalysed by thymidine kinase: Thit_0123.
- Deoxyuridine <=> dUMP. dUMP + H2O <=> Deoxyuridine + Orthophosphate (R02102, EC 3.1.3.5). Catalysed by 5'/3'-nucleotidase: Thit_1136; 2',3'-cyclic-nucleotide 2'-phosphodiesterase / 3'-nucleotidase / 5'-nucleotidase: Thit_0306.
- Deoxyuridine <=> Uracil. Deoxyuridine + Orthophosphate <=> Uracil + 2-Deoxy-D-ribose 1-phosphate (R02484, EC 2.4.2.2, 2.4.2.1). Catalysed by pyrimidine-nucleoside phosphorylase: Thit_0437; purine-nucleoside phosphorylase: Thit_1542.
- Mannitol <=> D-Mannitol 1-phosphate. Protein N(pi)-phospho-L-histidine + Mannitol <=> Protein histidine + D-Mannitol 1-phosphate (R02704, EC 2.7.1.197). Catalysed by mannitol PTS system EIIA component: Thit_0304; mannitol PTS system EIICBA or EIICB component: Thit_0302.
- beta-D-Fructose 6-phosphate <=> alpha-D-Glucose 6-phosphate. alpha-D-Glucose 6-phosphate <=> beta-D-Fructose 6-phosphate (R02740, EC 5.3.1.9). Catalysed by glucose-6-phosphate isomerase: Thit_1603.
- 2-Deoxy-D-ribose 1-phosphate <=> 2-Deoxy-D-ribose 5-phosphate (R02749, EC 5.4.2.7). Catalysed by phosphopentomutase: Thit_0436.
- 2-Deoxy-D-ribose 5-phosphate <=> D-Glyceraldehyde 3-phosphate. 2-Deoxy-D-ribose 5-phosphate <=> D-Glyceraldehyde 3-phosphate + Acetaldehyde (R01066, EC 4.1.2.4). Catalysed by deoxyribose-phosphate aldolase: Thit_0923.
- 3-Oxoacyl-[acyl-carrier protein] <=> (3R)-3-Hydroxyacyl-[acyl-carrier protein]. (3R)-3-Hydroxyacyl-[acyl-carrier protein] + NADP+ <=> 3-Oxoacyl-[acyl-carrier protein] + NADPH + H+ (R02767, EC 1.1.1.100). Catalysed by 3-oxoacyl-[acyl-carrier protein] reductase: Thit_0043, Thit_1280.
- (3R)-3-Hydroxyacyl-[acyl-carrier protein] <=> trans-2,3-Dehydroacyl-[acyl-carrier protein]. (3R)-3-Hydroxyacyl-[acyl-carrier protein] <=> trans-2,3-Dehydroacyl-[acyl-carrier protein] + H2O (R10208, EC 4.2.1.59). Catalysed by 3-hydroxyacyl-[acyl-carrier-protein] dehydratase: Thit_0146.
- UDP-N-acetylmuramoyl-L-alanine <=> UDP-N-acetylmuramoyl-L-alanyl-D-glutamate. ATP + UDP-N-acetylmuramoyl-L-alanine + D-Glutamate <=> ADP + Orthophosphate + UDP-N-acetylmuramoyl-L-alanyl-D-glutamate (R02783, EC 6.3.2.9). Catalysed by UDP-N-acetylmuramoylalanine--D-glutamate ligase: Thit_1484.
- UDP-N-acetylmuramoyl-L-alanyl-gamma-D-glutamyl-L-lysine <=> UDPMurNAc(oyl-L-Ala-D-gamma-Glu-L-Lys-D-Ala-D-Ala). ATP + UDP-N-acetylmuramoyl-L-alanyl-gamma-D-glutamyl-L-lysine + D-Alanyl-D-alanine <=> ADP + Orthophosphate + UDPMurNAc(oyl-L-Ala-D-gamma-Glu-L-Lys-D-Ala-D-Ala) (R04573, EC 6.3.2.10). Catalysed by UDP-N-acetylmuramoyl-tripeptide--D-alanyl-D-alanine ligase: Thit_1486.
- UDPMurNAc(oyl-L-Ala-D-gamma-Glu-L-Lys-D-Ala-D-Ala) <=> MurAc(oyl-L-Ala-D-gamma-Glu-L-Lys-D-Ala-D-Ala)-diphospho-undecaprenol. UDPMurNAc(oyl-L-Ala-D-gamma-Glu-L-Lys-D-Ala-D-Ala) + di-trans,poly-cis-Undecaprenyl phosphate <=> UMP + MurAc(oyl-L-Ala-D-gamma-Glu-L-Lys-D-Ala-D-Ala)-diphospho-undecaprenol (R05629, EC 2.7.8.13). Catalysed by phospho-N-acetylmuramoyl-pentapeptide-transferase: Thit_1485.
- MurAc(oyl-L-Ala-D-gamma-Glu-L-Lys-D-Ala-D-Ala)-diphospho-undecaprenol <=> Undecaprenyl-diphospho-N-acetylmuramoyl-(N-acetylglucosamine)-L-alanyl-gamma-D-glutamyl-L-lysyl-D-alanyl-D-alanine. MurAc(oyl-L-Ala-D-gamma-Glu-L-Lys-D-Ala-D-Ala)-diphospho-undecaprenol + UDP-N-acetyl-alpha-D-glucosamine <=> Undecaprenyl-diphospho-N-acetylmuramoyl-(N-acetylglucosamine)-L-alanyl-gamma-D-glutamyl-L-lysyl-D-alanyl-D-alanine + UDP (R05662, EC 2.4.1.227). Catalysed by UDP-N-acetylglucosamine--N-acetylmuramyl-(pentapeptide) pyrophosphoryl-undecaprenol N-acetylglucosamine transferase: Thit_1482.
- Undecaprenyl-diphospho-N-acetylmuramoyl-(N-acetylglucosamine)-L-alanyl-gamma-D-glutamyl-L-lysyl-D-alanyl-D-alanine <=> Undecaprenyl-diphospho-N-acetylmuramoyl-(N-acetylglucosamine)-L-alanyl-D-isoglutaminyl-L-lysyl-D-alanyl-D-alanine. ATP + Undecaprenyl-diphospho-N-acetylmuramoyl-(N-acetylglucosamine)-L-alanyl-gamma-D-glutamyl-L-lysyl-D-alanyl-D-alanine + Ammonia <=> ADP + Orthophosphate + Undecaprenyl-diphospho-N-acetylmuramoyl-(N-acetylglucosamine)-L-alanyl-D-isoglutaminyl-L-lysyl-D-alanyl-D-alanine (R05030, EC 6.3.5.13). Catalysed by lipid II isoglutaminyl synthase (glutamine-hydrolysing): Thit_0007; lipid II isoglutaminyl synthase (glutamine-hydrolysing): Thit_0008.
- XTP <=> Xanthosine 5'-phosphate. XTP + H2O <=> Xanthosine 5'-phosphate + Diphosphate (R02720, EC 3.6.1.66). Catalysed by XTP/dITP diphosphohydrolase: Thit_0597.
- Pantetheine <=> Pantetheine 4'-phosphate. ATP + Pantetheine <=> ADP + Pantetheine 4'-phosphate (R02971, EC 2.7.1.33). Catalysed by type III pantothenate kinase: Thit_2049.
- 3-Mercaptolactate <=> Mercaptopyruvate. 3-Mercaptolactate + NAD+ <=> Mercaptopyruvate + NADH + H+ (R03104, EC 1.1.1.27). Catalysed by L-lactate dehydrogenase: Thit_0237.
- UDP-N-acetylmuramoyl-L-alanine <=> UDP-N-acetylmuramate. ATP + UDP-N-acetylmuramate + L-Alanine <=> ADP + Orthophosphate + UDP-N-acetylmuramoyl-L-alanine (R03193, EC 6.3.2.8). Catalysed by UDP-N-acetylmuramate--alanine ligase: Thit_2243.
- 2',3'-Cyclic AMP <=> 3'-AMP. 2',3'-Cyclic AMP + H2O <=> 3'-AMP (R03537, EC 3.1.4.16). Catalysed by 2',3'-cyclic-nucleotide 2'-phosphodiesterase / 3'-nucleotidase / 5'-nucleotidase: Thit_0306; 2',3'-cyclic-nucleotide 2'-phosphodiesterase: Thit_1165.
- 3'-AMP <=> Adenosine. 3'-AMP + H2O <=> Adenosine + Orthophosphate (R01562, EC 3.1.3.6). Catalysed by 5'/3'-nucleotidase: Thit_1136; 2',3'-cyclic-nucleotide 2'-phosphodiesterase / 3'-nucleotidase / 5'-nucleotidase: Thit_0306.
- 2',3'-Cyclic UMP <=> 3'-UMP. 2',3'-Cyclic UMP + H2O <=> 3'-UMP (R03538, EC 3.1.4.16). Catalysed by 2',3'-cyclic-nucleotide 2'-phosphodiesterase / 3'-nucleotidase / 5'-nucleotidase: Thit_0306; 2',3'-cyclic-nucleotide 2'-phosphodiesterase: Thit_1165.
- 3'-UMP <=> Uridine. 3'-UMP + H2O <=> Uridine + Orthophosphate (R01877, EC 3.1.3.6). Catalysed by 5'/3'-nucleotidase: Thit_1136; 2',3'-cyclic-nucleotide 2'-phosphodiesterase / 3'-nucleotidase / 5'-nucleotidase: Thit_0306.
- Carbamate <=> Carbamoyl phosphate. ATP + Carbamate <=> ADP + Carbamoyl phosphate (R01395, EC 2.7.2.2, 6.3.5.5). Catalysed by carbamate kinase: Thit_0535; carbamoyl-phosphate synthase large subunit: Thit_2167; carbamoyl-phosphate synthase small subunit: Thit_2168.
- D-Allose 6-phosphate <=> D-Allulose 6-phosphate (R09030, EC 5.3.1.6). Catalysed by ribose 5-phosphate isomerase B: Thit_0129, Thit_1579.
- L-Selenocysteine <=> L-Alanine + Hydrogen selenide. L-Selenocysteine + Reduced acceptor <=> Hydrogen selenide + L-Alanine + Acceptor (R03599, EC 4.4.1.16). Catalysed by cysteine desulfurase / selenocysteine lyase: Thit_2293.
- Glutaminyl-tRNA <=> L-Glutamyl-tRNA(Gln). Glutaminyl-tRNA + L-Glutamate + Orthophosphate + ADP <=> L-Glutamyl-tRNA(Gln) + L-Glutamine + ATP + H2O (R03905, EC 6.3.5.7). Catalysed by aspartyl-tRNA(Asn)/glutamyl-tRNA(Gln) amidotransferase subunit A: Thit_0592; aspartyl-tRNA(Asn)/glutamyl-tRNA(Gln) amidotransferase subunit B: Thit_0593; aspartyl-tRNA(Asn)/glutamyl-tRNA(Gln) amidotransferase subunit C: Thit_0591.
- L-Glutamyl-tRNA(Gln) <=> L-Glutamate. ATP + L-Glutamate + tRNA(Gln) <=> AMP + Diphosphate + L-Glutamyl-tRNA(Gln) (R03651, EC 6.1.1.24). Catalysed by nondiscriminating glutamyl-tRNA synthetase: Thit_1998.
- 2',3'-Cyclic CMP <=> 3'-CMP. 2',3'-Cyclic CMP + H2O <=> 3'-CMP (R03929, EC 3.1.4.16). Catalysed by 2',3'-cyclic-nucleotide 2'-phosphodiesterase / 3'-nucleotidase / 5'-nucleotidase: Thit_0306; 2',3'-cyclic-nucleotide 2'-phosphodiesterase: Thit_1165.
- 3'-CMP <=> Cytidine. 3'-CMP + H2O <=> Cytidine + Orthophosphate (R02370, EC 3.1.3.6). Catalysed by 5'/3'-nucleotidase: Thit_1136; 2',3'-cyclic-nucleotide 2'-phosphodiesterase / 3'-nucleotidase / 5'-nucleotidase: Thit_0306.
- alpha-D-Galactosyl-(1->4)-beta-D-galactosyl-(1->4)-beta-D-glucosyl-(1<->1)-ceramide <=> Lactosylceramide. alpha-D-Galactosyl-(1->4)-beta-D-galactosyl-(1->4)-beta-D-glucosyl-(1<->1)-ceramide + H2O <=> D-Galactose + Lactosylceramide (R03618, EC 3.2.1.22). Catalysed by alpha-galactosidase: Thit_1716.
- Selenohomocysteine <=> L-Selenomethionine. Selenohomocysteine + 5-Methyltetrahydropteroyltri-L-glutamate <=> L-Selenomethionine + Tetrahydropteroyltri-L-glutamate (R09365, EC 2.1.1.13). Catalysed by 5-methyltetrahydrofolate--homocysteine methyltransferase: Thit_1600.
- L-Selenomethionine <=> Methaneselenol. L-Selenomethionine + H2O <=> Methaneselenol + Ammonia + 2-Oxobutanoate (R04770, EC 4.4.1.11). Catalysed by methionine-gamma-lyase: Thit_1421, Thit_1432.
- L-Selenomethionine <=> Selenomethionyl-tRNA(Met). ATP + L-Selenomethionine + tRNA(Met) <=> AMP + Diphosphate + Selenomethionyl-tRNA(Met) (R04773, EC 6.1.1.10). Catalysed by methionyl-tRNA synthetase: Thit_0098.
- 2',3'-Cyclic GMP <=> Guanosine 3'-phosphate. 2',3'-Cyclic GMP + H2O <=> Guanosine 3'-phosphate (R05135, EC 3.1.4.16). Catalysed by 2',3'-cyclic-nucleotide 2'-phosphodiesterase / 3'-nucleotidase / 5'-nucleotidase: Thit_0306; 2',3'-cyclic-nucleotide 2'-phosphodiesterase: Thit_1165.
- Guanosine 3'-phosphate <=> Guanosine. Guanosine 3'-phosphate + H2O <=> Guanosine + Orthophosphate (R02148, EC 3.1.3.6). Catalysed by 5'/3'-nucleotidase: Thit_1136; 2',3'-cyclic-nucleotide 2'-phosphodiesterase / 3'-nucleotidase / 5'-nucleotidase: Thit_0306.
- trans-3-Chloroallyl aldehyde <=> trans-3-Chloro-2-propene-1-ol. trans-3-Chloro-2-propene-1-ol + NAD+ <=> trans-3-Chloroallyl aldehyde + NADH + H+ (R05233, EC 1.1.1.1). Catalysed by acetaldehyde dehydrogenase / alcohol dehydrogenase: Thit_2204.
- cis-3-Chloroallyl aldehyde <=> cis-3-Chloro-2-propene-1-ol. cis-3-Chloro-2-propene-1-ol + NAD+ <=> cis-3-Chloroallyl aldehyde + NADH + H+ (R05234, EC 1.1.1.1). Catalysed by acetaldehyde dehydrogenase / alcohol dehydrogenase: Thit_2204.
- Cobalt-precorrin 3 <=> Cobalt-precorrin 4. Cobalt-precorrin 3 + S-Adenosyl-L-methionine <=> Cobalt-precorrin 4 + S-Adenosyl-L-homocysteine (R05809, EC 2.1.1.131). Catalysed by precorrin-3B C17-methyltransferase / cobalt-factor III methyltransferase: Thit_0358.
- (R)-Lipoate <=> Lipoyl-AMP. ATP + (R)-Lipoate <=> Diphosphate + Lipoyl-AMP (R07770, EC 6.3.1.20). Catalysed by lipoate---protein ligase: Thit_0254.
- Linamarin <=> Acetone cyanohydrin. Linamarin + H2O <=> Acetone cyanohydrin + beta-D-Glucose (R10040, EC 3.2.1.21). Catalysed by beta-glucosidase: Thit_0319.
- Propan-2-ol <=> Acetone. Acetone + NADPH + H+ <=> Propan-2-ol + NADP+ (R01550, EC 1.1.1.80). Catalysed by isopropanol dehydrogenase (NADP+): Thit_2177.
- (S)-2-Aminobutanoate <=> 2-Oxobutanoate. (S)-2-Aminobutanoate + 2-Oxoglutarate <=> 2-Oxobutanoate + L-Glutamate (R10991, EC 2.6.1.42). Catalysed by branched-chain amino acid aminotransferase: Thit_0872.
- (R)-Lipoate <=> Enzyme N6-(lipoyl)lysine. ATP + (R)-Lipoate + [Lipoyl-carrier protein]-L-lysine <=> Protein N6-(lipoyl)lysine + AMP + Diphosphate (R11143, EC 6.3.1.20). Catalysed by lipoate---protein ligase: Thit_0254.
- Isomaltose <=> D-Glucose. Isomaltose + H2O <=> alpha-D-Glucose + D-Glucose (R01718, EC 3.2.1.10). Catalysed by oligo-1,6-glucosidase: Thit_0423.
- Acyl-[acyl-carrier protein] <=> Acyl phosphate. Acyl-[acyl-carrier protein] + Orthophosphate <=> Acyl phosphate + Acyl-carrier protein (R12240, EC 2.3.1.274). Catalysed by phosphate acyltransferase: Thit_1284.
- (R)-Lipoate <=> Lipoylprotein. ATP + (R)-Lipoate + Glycine cleavage system H <=> Lipoylprotein + AMP + Diphosphate (R12433, EC 6.3.1.20). Catalysed by lipoate---protein ligase: Thit_0254.
- Dihydrolipoate <=> Dihydrolipoyl-AMP. ATP + Dihydrolipoate <=> Dihydrolipoyl-AMP + Diphosphate (R12434). Catalysed by lipoate---protein ligase: Thit_0254.
- Daidzin <=> Daidzein. Daidzin + H2O <=> Daidzein + beta-D-Glucose (R13051, EC 3.2.1.21). Catalysed by beta-glucosidase: Thit_0319.
- Acyl-[acyl-carrier protein] + Malonyl-[acyl-carrier protein] <=> 3-Oxoacyl-[acyl-carrier protein] + CO2 + Acyl-carrier protein (R02768, EC 2.3.1.179). Catalysed by 3-oxoacyl-[acyl-carrier-protein] synthase II: Thit_1278.

[Other genes on the map]
- Thit_2339: conserved hypothetical protein [K02107]
- Thit_0622: ATP synthase F0, [K02108]
- Thit_0624: ATP synthase F0, [K02109]
- Thit_0623: ATP synthase F0, [K02110]
- Thit_0626: ATP synthase F1, alpha subunit [K02111; EC 7.1.2.2, 7.2.2.1]
- Thit_0628: ATP synthase F1, beta subunit [K02112; EC 7.1.2.2, 7.2.2.1]
- Thit_0625: ATP synthase F1, delta subunit [K02113]
- Thit_0629: ATP synthase F1, epsilon subunit [K02114]
- Thit_0627: ATP synthase F1, gamma subunit [K02115]
- Thit_2333: ATP synthase, [K02117; EC 7.1.2.2, 7.2.2.1]
- Thit_2332: H(+)-transporting two-sector ATPase [K02118]
- Thit_2335: H+transporting two-sector ATPase [K02119]
- Thit_2331: V-type ATPase, [K02120]
- subunit: V/A-type H+/Na+-transporting ATPase subunit D [K02120]
- Thit_2336: H+transporting two-sector ATPase E subunit [K02121]
- Thit_2334: Vacuolar H+transporting two-sector ATPase F subunit [K02122]
- Thit_2338: V-type ATPase 116 kDa subunit [K02123]
- Thit_2337: H+transporting two-sector ATPase [K02124]
- Thit_0985: glucosamine-6-phosphate isomerase [K02564; EC 3.5.99.6]
- Thit_2152: FAD-dependent pyridine nucleotide-disulfide oxidoreductase [K03885; EC 1.6.5.9]
- Thit_1767: Peptidoglycan glycosyltransferase [K05364]
- Thit_0273: penicillin-binding protein, 1A family [K05366; EC 2.4.99.28, 3.4.16.4]
- Thit_0837: penicillin-binding protein 2 [K05515; EC 3.4.16.4]
- Thit_1052: Peptidoglycan glycosyltransferase [K05515; EC 3.4.16.4]
- Thit_0864: Serine-type D-Ala-D-Ala carboxypeptidase [K07258; EC 3.4.16.4]
- Thit_1109: Serine-type D-Ala-D-Ala carboxypeptidase [K07258; EC 3.4.16.4]
- Thit_1124: Serine-type D-Ala-D-Ala carboxypeptidase [K07258; EC 3.4.16.4]
- Thit_1697: Peptidoglycan glycosyltransferase [K08384]

The pathway described above: Metabolic pathways - Thermoanaerobacter italicus
KEGG pathway tit01100

[Modules complete in this genome]
- Valine/isoleucine biosynthesis, pyruvate => valine / 2-oxobutanoate => isoleucine (M00019)
- Cysteine biosynthesis, serine => cysteine (M00021)
- Shikimate pathway, phosphoenolpyruvate + erythrose-4P => chorismate (M00022)
- Tryptophan biosynthesis, chorismate => tryptophan (M00023)
- Histidine biosynthesis, PRPP => histidine (M00026)
- Ornithine biosynthesis, glutamate => ornithine (M00028)
- Adenine ribonucleotide biosynthesis, IMP => ADP,ATP (M00049)
- Guanine ribonucleotide biosynthesis, IMP => GDP,GTP (M00050)
- Pyrimidine ribonucleotide biosynthesis, UMP => UDP/UTP,CDP/CTP (M00052)
- beta-Oxidation, acyl-CoA synthesis (M00086)
- Polyamine biosynthesis, arginine => agmatine => putrescine => spermidine (M00133)
- Glucuronate degradation, glucuronate => pyruvate + glyceraldehyde-3P (M00061)
- C1-unit interconversion, prokaryotes (M00140)
- Glycolysis, core module involving three-carbon compounds (M00002)
- PRPP biosynthesis, ribose-5P => PRPP (M00005)
- Glycolysis (Embden-Meyerhof pathway), glucose => pyruvate (M00001)
- Pentose phosphate pathway, non-oxidative phase, fructose-6P => ribose-5P (M00007)
- Proline biosynthesis, glutamate => proline (M00015)
- Threonine biosynthesis, aspartate => homoserine => threonine (M00018)
- Coenzyme A biosynthesis, pantothenate => CoA (M00120)
- UDP-Glc biosynthesis, Glc => UDP-Glc (M00549)
- Glycine cleavage system (M00621)
- UDP-Gal biosynthesis, Gal => UDP-Gal (M00554)
- F-type ATPase, prokaryotes and chloroplasts (M00157)
- V/A-type ATPase, prokaryotes (M00159)
- Phosphate acetyltransferase-acetate kinase pathway, acetyl-CoA => acetate (M00579)
- Leucine biosynthesis, 2-oxoisovalerate => 2-oxoisocaproate (M00432)
- Fatty acid biosynthesis, elongation (M00083)
- Pyruvate oxidation, pyruvate => acetyl-CoA (M00307)
- Arginine biosynthesis, ornithine => arginine (M00844)
- dTDP-L-Rha biosynthesis, Glc-1P => dTDP-L-Rha (M00793)
- Lipoic acid biosynthesis, plants and bacteria, octanoyl-ACP => dihydrolipoyl-E2/H (M00881)
- UDP-GlcNAc biosynthesis, prokaryotes, Fru-6P => UDP-GlcNAc (M00909)
- Pyridoxal phosphate biosynthesis, R5P + glyceraldehyde-3P + glutamine => pyridoxal-P (M00916)
- Thiamine salvage pathway, HMP/HET => TMP (M00899)
- UDP-MurNAc biosynthesis, Fru-6P => UDP-MurNAc (M00995)
- UDP-Galf biosynthesis, UDP-Glc => UDP-Galf (M01004)
- GDP-Man biosynthesis, Fru-6P => GDP-Man (M01000)

[Related pathways]
- Glycolysis / Gluconeogenesis; Citrate cycle (TCA cycle); Pentose phosphate pathway; Pentose and glucuronate interconversions; Fructose and mannose metabolism; Galactose metabolism; Ascorbate and aldarate metabolism; Fatty acid biosynthesis; Fatty acid degradation; Mycolic acid biosynthesis; Oxidative phosphorylation; Arginine biosynthesis; Purine metabolism; Pyrimidine metabolism; Alanine, aspartate and glutamate metabolism; Glycine, serine and threonine metabolism; Monobactam biosynthesis; Cysteine and methionine metabolism; Valine, leucine and isoleucine degradation; Valine, leucine and isoleucine biosynthesis; Lysine biosynthesis; Lysine degradation; Penicillin and cephalosporin biosynthesis; Arginine and proline metabolism; Carbapenem biosynthesis; Histidine metabolism; Tyrosine metabolism; Phenylalanine metabolism; Tryptophan metabolism; Phenylalanine, tyrosine and tryptophan biosynthesis; Novobiocin biosynthesis; beta-Alanine metabolism; Taurine and hypotaurine metabolism; Selenocompound metabolism; Cyanoamino acid metabolism; D-Amino acid metabolism; Glutathione metabolism; Starch and sucrose metabolism; Other glycan degradation; Amino sugar and nucleotide sugar metabolism; Streptomycin biosynthesis; Polyketide sugar unit biosynthesis; Acarbose and validamycin biosynthesis; O-Antigen nucleotide sugar biosynthesis; O-Antigen repeat unit biosynthesis; Exopolysaccharide biosynthesis; Peptidoglycan biosynthesis; Teichoic acid biosynthesis; Glycerolipid metabolism; Glycerophospholipid metabolism; Sphingolipid metabolism; Pyruvate metabolism; Chloroalkane and chloroalkene degradation; Naphthalene degradation; Aminobenzoate degradation; Glyoxylate and dicarboxylate metabolism; Propanoate metabolism; Styrene degradation; Butanoate metabolism; C5-Branched dibasic acid metabolism; One carbon pool by folate; Methane metabolism; Carbon fixation by Calvin cycle; Other carbon fixation pathways; Thiamine metabolism; Riboflavin metabolism; Vitamin B6 metabolism; Nicotinate and nicotinamide metabolism; Pantothenate and CoA biosynthesis; Biotin metabolism; Lipoic acid metabolism; Folate biosynthesis; Porphyrin metabolism; Terpenoid backbone biosynthesis; Nitrogen metabolism; Sulfur metabolism; Degradation of flavonoids; Biosynthesis of various plant secondary metabolites
